One subsystem of Gut microbiome atlas model msp_0364, a genome-scale metabolic model of Intestinimonas butyriciproducens (metagenomic species pangenome msp_0364): 3 reactions.
The model file names no subsystems; reactions are grouped by the subsystem or pathway that their identifiers have in BiGG, VMH, KEGG or MetaCyc, so a group may be only a fragment of its pathway.

1. D-Glucuronolactone:NAD+ oxidoreductase, EC 1.2.1.3
   2 H2O + NAD + Glucurone -> NADH + 3 H+ + D-Glucarate  (cytosol)

2. rxn07489, EC 3.1.3.-
   H2O + L-Galactose 1-phosphate -> Phosphate + H+ + L-Galactose  (cytosol)

3. rxn07490, EC 1.1.1.122
   NAD + L-Galactose <-> NADH + H+ + L-Galactono-1,4-lactone  (cytosol)

Subsystem: Ascorbate and aldarate metabolism